A KEGG organism pathway
Organism: Mycoplasma mycoides subsp. mycoides SC Gladysdale (Prokaryotes > Bacteria > Mycoplasmatota > Mycoplasma)
The steps and any description are KEGG's general ones. This genome's genes are matched to them by orthology.

[Reaction sequence 1]
(1) Pyruvate + Thiamin diphosphate => 2-(alpha-Hydroxyethyl)thiamine diphosphate. Pyruvate + Thiamin diphosphate <=> 2-(alpha-Hydroxyethyl)thiamine diphosphate + CO2 (R00014, EC 1.2.4.1). Catalysed by pyruvate dehydrogenase E1 component subunit alpha: pdhA (MMS_A0298); pyruvate dehydrogenase E1 component subunit beta: MMS_A0299.
(2) 2-(alpha-Hydroxyethyl)thiamine diphosphate + Enzyme N6-(lipoyl)lysine <=> [Dihydrolipoyllysine-residue acetyltransferase] S-acetyldihydrolipoyllysine + Thiamin diphosphate (R03270, EC 1.2.4.1). Catalysed by pyruvate dehydrogenase E1 component subunit alpha: pdhA; pyruvate dehydrogenase E1 component subunit beta: MMS_A0299.
(3) [Dihydrolipoyllysine-residue acetyltransferase] S-acetyldihydrolipoyllysine <=> Acetyl-CoA + Enzyme N6-(dihydrolipoyl)lysine. Acetyl-CoA + Enzyme N6-(dihydrolipoyl)lysine <=> CoA + [Dihydrolipoyllysine-residue acetyltransferase] S-acetyldihydrolipoyllysine (R02569, EC 2.3.1.12). Catalysed by pyruvate dehydrogenase E2 component (dihydrolipoyllysine-residue acetyltransferase): MMS_A0300.
* Alternative to steps 1-3: Pyruvate => Acetyl-CoA. Pyruvate + CoA + NAD+ <=> Acetyl-CoA + CO2 + NADH + H+ (R00209, EC 1.2.1.104). Catalysed by pyruvate dehydrogenase E1 component subunit alpha: pdhA; pyruvate dehydrogenase E1 component subunit beta: MMS_A0299; dihydrolipoyl dehydrogenase: lpdA (MMS_A0301), MMS_A0596; pyruvate dehydrogenase E2 component (dihydrolipoyllysine-residue acetyltransferase): MMS_A0300.
(4) Enzyme N6-(dihydrolipoyl)lysine <=> Enzyme N6-(lipoyl)lysine. Enzyme N6-(dihydrolipoyl)lysine + NAD+ <=> Enzyme N6-(lipoyl)lysine + NADH + H+ (R07618, EC 1.8.1.4). Catalysed by dihydrolipoyl dehydrogenase: lpdA, MMS_A0596.

[Reaction sequence 2]
(1) Acetyl-CoA <=> Acetyl phosphate. Acetyl-CoA + Orthophosphate <=> CoA + Acetyl phosphate (R00230, EC 2.3.1.8). Catalysed by phosphate acetyltransferase: pta (MMS_A0302).
(2) Acetyl phosphate <=> Acetate. ATP + Acetate <=> ADP + Acetyl phosphate (R00315, EC 2.7.2.1). Catalysed by acetate kinase: ackA (MMS_A0303).

[Further reactions]
* Phosphoenolpyruvate => Pyruvate. ATP + Pyruvate <=> ADP + Phosphoenolpyruvate (R00200, EC 2.7.1.40). Catalysed by pyruvate kinase: pyk (MMS_A0294).
* Phosphoenolpyruvate => Pyruvate. Nucleoside triphosphate + Pyruvate <=> NDP + Phosphoenolpyruvate (R02320, EC 2.7.1.40). Catalysed by pyruvate kinase: pyk.
* (S)-Lactate <=> Pyruvate. (S)-Lactate + NAD+ <=> Pyruvate + NADH + H+ (R00703, EC 1.1.1.27). Catalysed by L-lactate dehydrogenase: MMS_A0584.

Name of this pathway: Pyruvate metabolism - Mycoplasma mycoides subsp. mycoides SC Gladysdale
KEGG pathway mmym00620
Class: Metabolism > Carbohydrate metabolism

[Modules complete in this genome]
* Phosphate acetyltransferase-acetate kinase pathway, acetyl-CoA => acetate (M00579)
* Pyruvate oxidation, pyruvate => acetyl-CoA (M00307)
